Lysine metabolism in Tamlana nanhaiensis FHC16
Subsystem of EMBL GEMs Tamlana nanhaiensis FHC16, a genome-scale metabolic model of Tamlana nanhaiensis FHC16. It holds 16 reactions and 8 genes.
The model file names no subsystems; reactions are grouped by the subsystem or pathway that their identifiers have in BiGG, VMH, KEGG or MetaCyc, so a group may be only a fragment of its pathway.

- L-Lysine + O2 => CO2 + H+ + H2O + 5-Aminopentanamide in the cytosol. Lysine oxygenase (EC 1.13.12.2), no gene assigned.
- H2O + 5-Aminopentanamide => 5-Aminopentanoate + Ammonia in the cytosol. APENTAMAH (EC 3.5.1.30), encoded by WP_044627063.1.
- 2-Oxoglutarate + 5-Aminopentanoate <=> L-Glutamate + 5-Oxopentanoate in the cytosol. 5-aminopentanoate:2-oxoglutarate aminotransferase (EC 2.6.1.48), no gene assigned.
- L-Glutamate + 2 Oxoadipate <=> 2-Oxoglutarate + L 2 Aminoadipate in the cytosol. 2 aminoadipate transaminase (EC 2.6.1.39), no gene assigned.
- H2O + NAD+ + 5-Oxopentanoate => 2 H+ + NADH + Glutarate in the cytosol. Glutarate-semialdehyde:NAD+ oxidoreductase (EC 1.2.1.20), encoded by WP_044626800.1 or WP_044627634.1.
- ATP + CoA + Glutarate => ADP + Phosphate + Glutaryl-CoA in the cytosol. Glutaryl-CoA synthetase (EC 6.2.1.6), encoded by WP_044626168.1.
- FAD + H+ + Glutaryl-CoA => Crotonoyl-CoA + CO2 + FADH2 in the cytosol. Glutaryl-CoA dehydrogenase (citosol) (EC 1.3.99.7), encoded by WP_044625287.1.
- L-Lysine <=> D-Lysine in the cytosol. Lysine racemase (EC 5.1.1.9), no gene assigned.
- Pyruvate + D-Lysine <=> D-Alanine + 6-Amino-2-oxohexanoate in the cytosol. D Lysinepyruvate aminotransferase, no gene assigned.
- 6-Amino-2-oxohexanoate <=> H2O + Delta1-Piperideine-2-carboxylate in the cytosol. PPD2CSPp spontaneous cyclization reaction, no gene assigned.
- H+ + NADPH + Delta1-Piperideine-2-carboxylate => NADP+ + L-Pipecolate in the cytosol. L PipecolateNADP 2 oxidoreductase (EC 1.5.1.21), no gene assigned.
- O2 + L-Pipecolate => H+ + Hydrogen peroxide + 2,3,4,5-Tetrahydropyridine-2-carboxylate in the cytosol. L Pipecolateoxygen 1 6 oxidoreductase (EC 1.5.3.7), no gene assigned.
- H+ + H2O + 2,3,4,5-Tetrahydropyridine-2-carboxylate <=> L 2 Aminoadipate 6 semialdehyde in the cytosol. AAPSAS (EC 1.2.1.31, 1.4.1.18), no gene assigned.
- H2O + NAD+ + L 2 Aminoadipate 6 semialdehyde => 2 H+ + NADH + L 2 Aminoadipate in the cytosol. L-aminoadipate-semialdehyde dehydrogenase (NADH) (EC 1.2.1.31), encoded by WP_044625441.1.
- H+ + 2 Oxoadipate + Lipoamide => CO2 + S-Glutaryldihydrolipoamide in the cytosol. 2 Oxoadipatelipoamde 2 oxidoreductase decarboxylating and acceptor succinylating (EC 1.2.4.2), encoded by WP_044627097.1.
- CoA + S-Glutaryldihydrolipoamide => Dihydrolipoamide + Glutaryl-CoA in the cytosol. Glutaryl CoAdihydrolipoamide S succinyltransferase (EC 2.3.1.61), encoded by WP_044627096.1.